# Pentose phosphate pathway - Nocardioides sp. S5-5
KEGG pathway nocs00030
Organism: Nocardioides sp. S5-5
The steps and any description are KEGG's general ones. This genome's genes are matched to them by orthology.
Only part of this genome's gene assignments is listed here.
Class: Metabolism > Carbohydrate metabolism

## Pentose phosphate pathway, oxidative phase, glucose-6P => ribulose-5P (module M00006, partly present)
Step 1: beta-D-Glucose 6-phosphate => D-Glucono-1,5-lactone 6-phosphate. Reaction R02736 or R10907.
Step 2: D-Glucono-1,5-lactone 6-phosphate => 6-Phospho-D-gluconate. Reaction R02035.
Step 3: 6-Phospho-D-gluconate => D-Ribulose 5-phosphate. 6-Phospho-D-gluconate + NADP+ <=> D-Ribulose 5-phosphate + CO2 + NADPH + H+ (R01528, EC 1.1.1.44). Catalysed by 6-phosphogluconate dehydrogenase: gnd (ACUP6Y_00015). Alternatively: 6-Phospho-D-gluconate + NAD+ <=> D-Ribulose 5-phosphate + CO2 + NADH + H+ (R10221, EC 1.1.1.343). Catalysed by 6-phosphogluconate dehydrogenase: gnd.

## Further reactions
  D-Fructose 1,6-bisphosphate => D-Fructose 6-phosphate. D-Fructose 1,6-bisphosphate + H2O <=> D-Fructose 6-phosphate + Orthophosphate (R00762, EC 3.1.3.11). Catalysed by fructose-1,6-bisphosphatase II: glpX (ACUP6Y_19350).
